Carbon fixation pathways in prokaryotes - Chlamydia trachomatis E/Bour
KEGG pathway ctrb00720
Organism: Chlamydia trachomatis E/Bour (Prokaryotes > Bacteria > Chlamydiota > Chlamydia)
Genes are placed on KEGG's reference pathway by orthology. The organism may not use every step.
Class: Metabolism > Energy metabolism

[Reactions]
- Acetyl-CoA => Malonyl-CoA. ATP + Acetyl-CoA + HCO3- <=> ADP + Orthophosphate + Malonyl-CoA (R00742, EC 6.4.1.2). Catalysed by acetyl-CoA carboxylase, biotin carboxylase subunit: BOUR_00128; acetyl-CoA carboxylase carboxyl transferase subunit alpha: BOUR_00277; acetyl-CoA carboxylase carboxyl transferase subunit beta: BOUR_00305; acetyl-CoA carboxylase biotin carboxyl carrier protein: BOUR_00127.
- Succinate <=> Fumarate. Quinone + Succinate <=> Hydroquinone + Fumarate (R02164, EC 1.3.5.1). Catalysed by succinate dehydrogenase flavoprotein subunit: BOUR_00629; succinate dehydrogenase iron-sulfur subunit: BOUR_00628; succinate dehydrogenase cytochrome b subunit: BOUR_00631.
- Fumarate <=> (S)-Malate. (S)-Malate <=> Fumarate + H2O (R01082, EC 4.2.1.2). Catalysed by fumarate hydratase, class II: BOUR_00918.
- Oxaloacetate => (S)-Malate. (S)-Malate + NAD+ <=> Oxaloacetate + NADH + H+ (R00342, EC 1.1.1.37). Catalysed by malate dehydrogenase: BOUR_00400.
- Succinate => Succinyl-CoA. ATP + Succinate + CoA <=> ADP + Orthophosphate + Succinyl-CoA (R00405, EC 6.2.1.5). Catalysed by succinyl-CoA synthetase alpha subunit: BOUR_00883; succinyl-CoA synthetase beta subunit: BOUR_00882.
- 10-Formyltetrahydrofolate => 5,10-Methenyltetrahydrofolate. 5,10-Methenyltetrahydrofolate + H2O <=> 10-Formyltetrahydrofolate + H+ (R01655, EC 3.5.4.9). Catalysed by methylenetetrahydrofolate dehydrogenase (NADP+) / methenyltetrahydrofolate cyclohydrolase: BOUR_00082.
- 5,10-Methenyltetrahydrofolate => 5,10-Methylenetetrahydrofolate. 5,10-Methylenetetrahydrofolate + NADP+ <=> 5,10-Methenyltetrahydrofolate + NADPH (R01220, EC 1.5.1.5). Catalysed by methylenetetrahydrofolate dehydrogenase (NADP+) / methenyltetrahydrofolate cyclohydrolase: BOUR_00082.
